AGORA 1.03 Pyramidobacter piscolens W5455, a genome-scale metabolic model of Pyramidobacter piscolens W5455: subsystems with one or two reactions

Aminobenzoate degradation
- 4-hydroxybenzoate + H+ <=> CO2 + Phenol in the cytosol. 4 hydroxybenzoate carboxy lyase phenol forming, encoded by g.1034.peg.1339.

beta-Alanine metabolism
- 4-Aminobutanal + H2O + NAD+ => 4-Aminobutanoate + 2 H+ + NADH in the cytosol. Aminobutyraldehyde Dehydrogenase (EC 1.2.1.-, 1.2.1.19, 1.2.1.3), encoded by g.1034.peg.1826.

Biotin metabolism
- Biocytin + H2O => Biotin + L-lysinium(1+) in the cytosol. Biotinidase (Biotin) (EC 3.5.1.12), encoded by g.1034.peg.1594 or g.1034.peg.1195 or g.1034.peg.1993.

Benzoate degradation
- 2-Carboxy-2,5-dihydro-5-oxofuran-2-acetate + H+ => 5-Oxo-4,5-dihydrofuran-2-acetate + CO2 in the cytosol. 4-carboxymuconolactone decarboxylase (EC 4.1.1.44), encoded by g.1034.peg.1518.

Heme synthesis
- Coproporphyrinogen III + 2 H+ + O2 => 2 CO2 + 2 H2O + Protoporphyrinogen IX in the cytosol. Coproporphyrinogen Oxidase (O2 Required) (EC 1.3.3.3), encoded by g.1034.peg.356.
- 2 5-Amino-4-oxopentanoate => 2 H2O + H+ + Porphobilinogen in the cytosol. Porphobilinogen Synthase (EC 4.2.1.24), encoded by g.1034.peg.853.

Starch and sucrose metabolism
- Glycogen + phosphate => D-Glucose 1-phosphate in the cytosol. glycogen phosphorylase, encoded by g.1034.peg.1360.
- 3-Phospho-D-glyceroyl phosphate + D-Glucose 1-phosphate <=> 3-Phospho-D-glycerate + Alpha-D-Glucose 1,6-bisphosphate in the cytosol. 3 phospho D glyceroyl phosphate alpha D glucose 1 phosphate 6 phosphotransferase, encoded by g.1034.peg.2260.

Nucleotide sugar metabolism
- dTTP + D-Glucose 1-phosphate + H+ => dTDP-glucose(2-) + Diphosphate in the cytosol. Glucose-1-Phosphate Thymidylyltransferase (EC 2.7.7.24), encoded by g.1034.peg.2001 or g.1034.peg.1430.
- dTDP-glucose(2-) => dTDP-4-dehydro-6-deoxy-alpha-D-glucose(2-) + H2O in the cytosol. DTDPglucose 4, 6-Dehydratase (EC 4.2.1.46), encoded by g.1034.peg.2105.

Ascorbate and aldarate metabolism
- D-Galactarate => 5-Dehydro-4-deoxy-D-glucarate + H2O in the cytosol. galactarate dehydratase (EC 4.2.1.42), encoded by g.1034.peg.2105.

Galactose metabolism
- D-Glucose 1-phosphate + H+ + UTP => Diphosphate + UDPglucose in the cytosol. UTP-glucose-1-phosphate uridylyltransferase (irreversible) (EC 2.7.7.64, 2.7.7.9), no gene assigned.
- UDPglucose <=> UDP-D-galactose(2-) in the cytosol. UDPglucose 4-Epimerase (EC 5.1.3.2), encoded by g.1034.peg.1380.

tRNA Charging
- ATP + L-glutamate(1-) + tRNA (Glu) => AMP + L-Glutamyl-tRNA(Glu) + Diphosphate in the cytosol. Glutamyl-tRNA synthetase (EC 6.1.1, 6.1.1.17, 6.1.1.24), encoded by g.1034.peg.886.

Tetrahydrobiopterin metabolism
- GTP + H2O => 7,8-dihydroneopterin 3-triphosphate(4-) + Formate + H+ in the cytosol. GTP Cyclohydrolase I (EC 3.5.4.16), encoded by g.1034.peg.1462.

Miscellaneous
- CO2 + H2O <=> H+ + Bicarbonate in the cytosol. Carboxylic Acid Dissociation, no gene assigned.

Biosynthesis of siderophore group nonribosomal peptides
- H2O + Isochorismate => 2,3-Dihydro-2,3-dihydroxybenzoate + pyruvate in the cytosol. isochorismatase (EC 3.3.2.1), encoded by g.1034.peg.1423.

Others
- Malonate + H+ => acetate + CO2 in the cytosol. Malonate decarboxylase, encoded by unknown genes and g.1034.peg.489 and unknown genes.
- H2O + Peptide-L-methionine + Oxidized thioredoxin <=> Peptide-L-methionine (R)-S-oxide + Reduced thioredoxin in the cytosol. Peptide-methionine thioredoxin-disulfide S-oxidoreductase, encoded by g.1034.peg.1632.

Squalene and cholesterol synthesis
- ATP + (R)-mevalonate => (R)-5-phosphonatomevalonate(3-) + ADP + H+ in the cytosol. Mevalonate Kinase (ATP) Cytosol, encoded by g.1034.peg.2216.

Unassigned
- H+ + Oxaloacetate => CO2 + pyruvate in the cytosol. Oxaloacetate Decarboxylase (EC 1.1.1.38, 1.1.1.40, 4.1.1.3), encoded by g.1034.peg.732 or g.1034.peg.2499.
- ATP + D-glycerate => 3-Phospho-D-glycerate + ADP + H+ in the cytosol. ATP:(R)-Glycerate 3-Phosphotransferase Ec:2.7.1.31, encoded by g.1034.peg.35 or g.1034.peg.276.

Oxidative phosphorylation
- H2O + Diphosphate => H+ + 2 phosphate in the cytosol. Inorganic Diphosphatase (EC 3.6.1.1), no gene assigned.

Vitamin A metabolism
- NAD+ + All-trans-Retinol <=> H+ + NADH + All-trans-Retinal in the cytosol. Retinol Dehydrogenase (All-Trans) (EC 1.1.1.1, 1.1.1.105), encoded by g.1034.peg.2176 or g.1034.peg.1936.

Lipoate metabolism
- ATP + Lipoate <=> lipoyl-AMP(1-) + Diphosphate in the cytosol. RE1944 (EC 2.7.7.63, 6.3.1.20), encoded by g.1034.peg.644 or g.1034.peg.805 or g.1034.peg.2191 or g.1034.peg.243.

Carbon fixation in photosynthetic organisms
- H2O + Sedoheptulose 1,7-bisphosphate => phosphate + Sedoheptulose 7-phosphate in the cytosol. Sedoheptulose 1,7-bisphosphate 1-phosphohydrolase, encoded by g.1034.peg.2255 or g.1034.peg.2040 or g.1034.peg.1681.

Selenoamino acid metabolism
- H2O + Se-Adenosylselenohomocysteine => Adenosine + Selenohomocysteine in the cytosol. Se-Adenosylselenohomocysteine Hydrolase (EC 3.3.1.1), encoded by g.1034.peg.1423.
- ATP + H2O + Selenide => AMP + phosphate + Selenophosphate in the cytosol. Selenophosphate Synthase (EC 2.7.9.3), encoded by g.1034.peg.89.

ROS detoxification
- Hydrogen peroxide + Reduced thioredoxin => 2 H2O + Oxidized thioredoxin in the cytosol. hydrogen peroxide reductase (thioredoxin) (EC 1.11.1.15, 1.11.1.16), encoded by g.1034.peg.1486 or g.1034.peg.96.

Sulfur metabolism
- H+ + NADPH + Oxidized thioredoxin <=> NADP+ + Reduced thioredoxin in the cytosol. Thioredoxin reductase (EC 1.8.1.9), encoded by g.1034.peg.831.
- 2 Reduced glutathione + thiosulfate(2-) <=> Oxidized glutathione + Hydrogen sulfide + Sulfite in the cytosol. Thiosulfate thiol sulfurtransferase, encoded by g.1034.peg.2108.

Bile acid synthesis
- NAD+ + 5beta-cholestane-3alpha,7alpha,26-triol <=> H+ + NADH + 3alpha,7alpha-dihydroxy-5beta-cholestan-26-al in the cytosol. Alcohol Dehydrogenase Bile Acid Biosynthesis, encoded by g.1034.peg.1936 or g.1034.peg.2176.